ascorbate glutathione cycle in an organism or community that the file does not name
Subsystem of Esicyc (sthiele/pyasp), a genome-scale metabolic model of an organism or community that the file does not name. It holds 3 reactions.
The model file names no subsystems; reactions are grouped by the subsystem or pathway that their identifiers have in BiGG, VMH, KEGG or MetaCyc, so a group may be only a fragment of its pathway.

1. rxn02280 (RXN-3523)
   2 monodehydroascorbate: C6H7O6 <=> 3 H+: H + L-ascorbate-6-phosphate: C6H6O6 + L-dehydro-ascorbate: C6H5O6  (CCO-CYTOSOL)

2. L-ascorbate peroxidase (RXN-3521)
   4 H+: H + 2 L-ascorbate-6-phosphate: C6H6O6 + hydrogen peroxide: H2O2 <=> 2 monodehydroascorbate: C6H7O6 + 2 H2O: H2O  (CCO-CYTOSOL)

3. RXN-3522
   2 monodehydroascorbate: C6H7O6 + NADPH: C21H26N7O17P3 <=> 3 H+: H + 2 L-ascorbate-6-phosphate: C6H6O6 + NADP+: C21H25N7O17P3  (CCO-CYTOSOL)